V_cholerae_N16961 (behzadk/ParaGEM): Glycine and Serine Metabolism
Organism: an organism or community that the file does not name
12 reactions and 16 genes.
The model file names no subsystems; reactions are grouped by the subsystem or pathway that their identifiers have in BiGG, VMH, KEGG or MetaCyc, so a group may be only a fragment of its pathway.

- L-Alanine + Glyoxylate <-> Glycine + Pyruvate in the cytosol. Alanine glyoxylate aminotransferase  irreversible (EC 2.6.1.44), encoded by AAF96505_1.
- L-Serine + 5,6,7,8-Tetrahydrofolate <-> Glycine + H2O + 5,10-Methylenetetrahydrofolate in the cytosol. Glycine hydroxymethyltransferase, reversible (EC 2.1.2.1), encoded by AAF94103_1 or AAF96188_1.
- Acetyl-CoA + Glycine <-> L-2-Amino-3-oxobutanoate + CoA in the cytosol. Glycine C-acetyltransferase (EC 2.3.1.37), encoded by AAF96426_1 or AAF96784_1.
- NADP+ + D-Serine <-> 2-Aminomalonate semialdehyde + H+ + NADPH in the cytosol. D-serine dehydrogenase, no gene assigned.
- NADP+ + L-Serine <-> 2-Aminomalonate semialdehyde + H+ + NADPH in the cytosol. L-serine dehydrogenase (EC 1.1.1.276), encoded by AAF96951_1.
- ATP + (R)-Glycerate -> D-Glycerate 2-phosphate + ADP + H+ in the cytosol. Glycerate kinase (EC 2.7.1.31), encoded by AAF96800_1.
- 3-Phospho-D-glycerate + NAD+ -> 3-Phosphohydroxypyruvate + H+ + NADH in the cytosol. Phosphoglycerate dehydrogenase (EC 1.1.1.95), encoded by AAF95623_1 or AAF96531_1.
- 3-Phosphohydroxypyruvate + L-Glutamate -> 2-Oxoglutarate + O-Phospho-L-serine in the cytosol. Phosphoserine transaminase (EC 2.6.1.52), encoded by AAF94318_1.
- H2O + O-Phospho-L-serine -> Phosphate + L-Serine in the cytosol. Phosphoserine phosphatase (L-serine) (EC 3.1.3.3), encoded by AAF95488_1.
- L-Serine -> Ammonium + Pyruvate in the cytosol. L-serine deaminase (EC 4.3.1.19), encoded by AAF93205_1 or AAF94459_1 or AAF96074_1.
- D-Serine -> Ammonium + Pyruvate in the cytosol. D-serine deaminase (EC 4.3.1.18), encoded by AAF96773_1.
- NAD+ + L-Threonine -> L-2-Amino-3-oxobutanoate + H+ + NADH in the cytosol. L-threonine dehydrogenase (EC 1.1.1.103), encoded by AAF96783_1.